Glycerophospholipid metabolism in Escherichia coli DEC5D (part 1 of 2)
Subsystem of AGORA2 Escherichia coli DEC5D, a genome-scale metabolic model of Escherichia coli DEC5D, version 2.01. It holds 205 reactions and 80 genes.

- 2-Acyl-1-(1-Alkenyl)-Sn-Glycero-3-Phosphate + H2O <=> 1-Alkenyl-2-acylglycerol + 2 H+ + phosphate in the cytosol. 2-Acyl-1-(1-alkenyl)-sn-glycero-3-phosphate hydrolase, encoded by WP_001302045.1.
- 1-Alkenyl-2-acylglycerol + CDPcholine <=> Choline plasmalogen + CMP + H+ in the cytosol. CDPcholine:1-alkenyl-2-acylglycerol cholinephosphotransferase, encoded by WP_001295633.1.
- 1-alkyl-sn-glycerol 3-phosphate(1-) + Acetyl-CoA + H+ <=> 2-Acetyl-1-alkyl-sn-glycero-3-phosphate + CoA in the cytosol. Acetyl-CoA:1-alkyl-sn-glycero-3-phosphate 2-O-acetyltransferase, encoded by WP_000989419.1 or BB99_RS12580.
- 14-methyl-hexa-decanoyl-ACP + CoA <=> acyl carrier protein + fa12coa,Anteiso-C17:0 CoA Anteisoheptadecanoyl-CoA in the cytosol. 14-methyl-hexa-decanoyl-ACP[acyl-carrier-protein] transferase (EC 2.3.1.180), encoded by BB99_RS27200 or BB99_RS15785 or BB99_RS16105.
- 2-methylbutanoyl-CoA(4-) + acyl carrier protein <=> 2-methylbutanoyl-ACP,2-methylbutyryl-ACP + CoA in the cytosol. 2-methylbutanoyl-CoA[acyl-carrier-protein] transferase (EC 2.3.1.180), encoded by BB99_RS15785 or BB99_RS27200 or BB99_RS16105.
- 12-methyl-tetra-decanoyl-ACP + CoA <=> acyl carrier protein + fa4coa,Anteiso-C15:0 CoA Anteisopentadecanoyl-CoA in the cytosol. 12-methyl-tetra-decanoyl-ACP[acyl-carrier-protein] transferase (EC 2.3.1.180), encoded by BB99_RS15785 or BB99_RS27200 or BB99_RS16105.
- acyl carrier protein + isobutyryl-CoA(4-) <=> 2-methylpropionyl-ACP,isobutyryl-ACP + CoA in the cytosol. 2-methylpropionyl-CoA[acyl-carrier-protein] transferase (EC 2.3.1.180), encoded by BB99_RS16105 or BB99_RS27200 or BB99_RS15785.
- 14-methyl-pentadecanoyl-ACP + CoA <=> acyl carrier protein + fa6coa,Iso-C16:0 CoA Isohexadecanoyl-CoA in the cytosol. 14-methyl-pentadecanoyl-ACP[acyl-carrier-protein] transferase (EC 2.3.1.180), encoded by BB99_RS16105 or BB99_RS27200 or BB99_RS15785.
- 15-methyl-hexa-decanoyl-ACP + CoA <=> acyl carrier protein + fa11coa, Iso-C17:0 CoA Isoheptadecanoyl-CoA in the cytosol. 15-methyl-hexa-decanoyl-ACP[acyl-carrier-protein] transferase (EC 2.3.1.180), encoded by BB99_RS15785 or BB99_RS27200 or BB99_RS16105.
- 13-methyl-tetra-decanoyl-ACP + CoA <=> acyl carrier protein + fa3coa,Iso-C15:0 CoA Isopentadecanoyl-CoA in the cytosol. 13-methyl-tetra-decanoyl-ACP[acyl-carrier-protein] transferase (EC 2.3.1.180), encoded by BB99_RS27200 or BB99_RS15785 or BB99_RS16105.
- 12-methyl-tridecanoyl-ACP + CoA <=> acyl carrier protein + fa1coa,Iso-C14:0 CoA Isotetradecanoyl-CoA in the cytosol. 12-methyl-tridecanoyl-ACP[acyl-carrier-protein] transferase (EC 2.3.1.180), encoded by BB99_RS16105 or BB99_RS15785 or BB99_RS27200.
- acyl carrier protein + Isovaleryl-CoA <=> 3-methylbutanoyl-ACP,isovaleryl-ACP + CoA in the cytosol. 3-methylbutanoyl-CoA[acyl-carrier-protein] transferase (EC 2.3.1.180), encoded by BB99_RS27200 or BB99_RS15785 or BB99_RS16105.
- CoA + Palmitoyl-ACP (n-C16:0ACP) <=> acyl carrier protein + Palmitoyl-CoA (n-C16:0CoA) in the cytosol. hexadecanoyl-ACP[acyl-carrier-protein] transferase (EC 2.3.1.180), encoded by BB99_RS16105 or BB99_RS27200 or BB99_RS15785.
- CoA + Octadecanoyl-ACP (n-C18:0ACP) <=> acyl carrier protein + Stearoyl-CoA (n-C18:0CoA) in the cytosol. stearyl-ACP[acyl-carrier-protein] transferase (EC 2.3.1.180), encoded by BB99_RS27200 or BB99_RS15785 or BB99_RS16105.
- CoA + Myristoyl-ACP (n-C14:0ACP) <=> acyl carrier protein + Tetradecanoyl-CoA (n-C14:0CoA) in the cytosol. tetradecanoyl-ACP[acyl-carrier-protein] transferase (EC 2.3.1.180), encoded by BB99_RS16105 or BB99_RS15785 or BB99_RS27200.
- 1-tetradecanoyl-sn-glycerol 3-phosphate + Tetradecanoyl-CoA (n-C14:0CoA) => CoA + 1,2-ditetradecanoyl-sn-glycerol 3-phosphate in the cytosol. myristoyl-1-acylglycerol-3-phosphate O-acyltransferase (EC 2.3.1.51), encoded by WP_001302735.1 or WP_000965712.1 or BB99_RS06100.
- CTP + H+ + 1,2-ditetradecanoyl-sn-glycerol 3-phosphate => CDP-1,2-ditetradecanoylglycerol + Diphosphate in the cytosol. CDP-diacylglycerol synthetase (n-C14:0) (EC 2.7.7.41), encoded by BB99_RS20970 or BB99_RS14310 or WP_000890958.1 or WP_000922446.1.
- CDP-1,2-ditetradecanoylglycerol + H2O => CMP + 2 H+ + 1,2-ditetradecanoyl-sn-glycerol 3-phosphate in the cytosol. CDP-Diacylglycerol pyrophostatase (n-C14:0) (EC 3.6.1.26), encoded by BB99_RS01185 or WP_000708998.1.
- CDP-1,2-ditetradecanoylglycerol + Glycerol 3-phosphate => CMP + H+ + Phosphatidylglycerophosphate (ditetradecanoyl, n-C14:0) in the cytosol. Phosphatidylglycerol synthase (n-C14:0) (EC 2.7.8.5), encoded by WP_001160187.1 or BB99_RS11770 or BB99_RS14315.
- H2O + Phosphatidylglycerophosphate (ditetradecanoyl, n-C14:0) => Phosphatidylglycerol (ditetradecanoyl, n-C14:0) + phosphate in the cytosol. phosphatidylglycerol phosphate phosphatase (n-C14:0) (EC 3.1.3.27), encoded by (BB99_RS19565 or WP_000154043.1) or (WP_001256538.1 or BB99_RS14780).
- 2 Phosphatidylglycerol (ditetradecanoyl, n-C14:0) <=> cardiolipin (tetratetradecanoyl, n-C14:0) + Glycerol in the cytosol. myristoyl-cardiolipin synthase (EC 2.7.8.-), encoded by BB99_RS15120 or BB99_RS17385.
- 2 Phosphatidylglycerol (dihexadecanoyl, n-C16:0) <=> cardiolipin (tetrahexadecanoyl, n-C16:0) + Glycerol in the cytosol. palmitoyl-cardiolipin synthase (EC 2.7.8.-), encoded by BB99_RS15120 or BB99_RS17385.
- 2 Phosphatidylglycerol (dioctadecanoyl, n-C18:0) <=> cardiolipin (tetraoctadecanoyl, n-C18:0) + Glycerol in the cytosol. stearoyl-cardiolipin synthase (EC 2.7.8.-), encoded by BB99_RS15120 or BB99_RS17385.
- 2 Phosphatidylglycerol (12-methyl-tetradecanoyl, anteiso-C15) <=> cardiolipin (12-methyl-tetradecanoyl, anteiso-C15) + Glycerol in the cytosol. anteisopentadecanoyl-cardiolipin synthase (EC 2.7.8.-), encoded by BB99_RS15120 or BB99_RS17385.
- 2 Phosphatidylglycerol (14-methyl-hexadecanoyl, anteiso-C17) <=> cardiolipin (14-methyl-hexadecanoyl, anteiso-C17) + Glycerol in the cytosol. anteisoheptadecanoyl-cardiolipin synthase (EC 2.7.8.-), encoded by BB99_RS17385 or BB99_RS15120.
- 2 Phosphatidylglycerol (12-methyltridecanoyl, iso-C14) <=> cardiolipin (12-methyl-tridecanoyl, iso-C14) + Glycerol in the cytosol. isotetradecanoyl-cardiolipin synthase (EC 2.7.8.-), encoded by BB99_RS15120 or BB99_RS17385.
- 2 Phosphatidylglycerol (13-methyltetradecanoyl, iso-C15) <=> cardiolipin (13-methyl-tetradecanoyl, iso-C15) + Glycerol in the cytosol. isopentadecanoyl-cardiolipin synthase (EC 2.7.8.-), encoded by BB99_RS15120 or BB99_RS17385.
- 2 Phosphatidylglycerol (14-methylpentadecanoyl, iso-C16) <=> cardiolipin (14-methyl-pentadecanoyl, iso-C16) + Glycerol in the cytosol. isohexadecanoyl-cardiolipin synthase (EC 2.7.8.-), encoded by BB99_RS17385 or BB99_RS15120.
- 2 Phosphatidylglycerol (15-methyl-hexadecanoyl, iso-C17) <=> cardiolipin (15-methyl-hexadecanoyl, iso-C17) + Glycerol in the cytosol. isoheptadecanoyl-cardiolipin synthase (EC 2.7.8.-), encoded by BB99_RS15120 or BB99_RS17385.
- Glycerol + NAD+ => glycerone + H+ + NADH in the cytosol. Glycerol dehydrogenase (EC 1.1.1.6), encoded by (WP_000374012.1 or BB99_RS01805 or BB99_RS18435) or (WP_000374012.1 or BB99_RS01805 or BB99_RS18435).
- ATP + Glycerol => ADP + Glycerol 3-phosphate + H+ in the cytosol. Glycerol Kinase (EC 2.7.1.30), encoded by BB99_RS01150 or WP_000136788.1.
- Dodecanoyl-ACP (n-C12:0ACP) + Glycerol 3-phosphate => 1-acyl-sn-glycerol 3-phosphate(2-) + acyl carrier protein in the cytosol. glycerol-3-phosphate acyltransferase (C12:0) (EC 2.3.1.15), encoded by (BB99_RS00460 or WP_001272796.1) or (BB99_RS15795 and BB99_RS05910).
- 1-acyl-sn-glycerol 3-phosphate(2-) + Dodecanoyl-ACP (n-C12:0ACP) => acyl carrier protein + 1,2-didodecanoyl-sn-glycerol 3-phosphate in the cytosol. 1-tetradecanoyl-sn-glycerol 3-phosphate O-acyltransferase (n-C12:0) (EC 2.3.1.51), encoded by WP_000965712.1 or BB99_RS06100 or WP_001302735.1.
- CTP + H+ + 1,2-didodecanoyl-sn-glycerol 3-phosphate => CDP-1,2-didodecanoylglycerol + Diphosphate in the cytosol. CDP-diacylglycerol synthetase (n-C12:0) (EC 2.7.7.41), encoded by WP_000890958.1 or BB99_RS14310 or WP_000922446.1 or BB99_RS20970.
- CDP-1,2-didodecanoylglycerol + H2O => CMP + 2 H+ + 1,2-didodecanoyl-sn-glycerol 3-phosphate in the cytosol. CDP-Diacylglycerol pyrophostatase (n-C12:0) (EC 3.6.1.26), encoded by WP_000708998.1 or BB99_RS01185.
- CDP-1,2-didodecanoylglycerol + Glycerol 3-phosphate => CMP + H+ + Phosphatidylglycerophosphate (didodecanoyl, n-C12:0) in the cytosol. Phosphatidylglycerol synthase (n-C12:0) (EC 2.7.8.5), encoded by WP_001160187.1 or BB99_RS11770 or BB99_RS14315.
- H2O + Phosphatidylglycerophosphate (didodecanoyl, n-C12:0) => Phosphatidylglycerol (didodecanoyl, n-C12:0) + phosphate in the cytosol. phosphatidylglycerol phosphate phosphatase (n-C14:0) (EC 3.1.3.27), encoded by (WP_000154043.1 or BB99_RS19565) or (WP_001256538.1 or BB99_RS14780).
- CDP-1,2-didodecanoylglycerol + L-serine => CMP + H+ + phosphatidylserine (didodecanoyl, n-C12:0) in the cytosol. Phosphatidylserine syntase (n-C12:0) (EC 2.7.8.8), encoded by BB99_RS08395.
- H+ + phosphatidylserine (didodecanoyl, n-C12:0) => CO2 + phosphatidylethanolamine (didodecanoyl, n-C12:0) in the cytosol. Phosphatidylserine decarboxylase (n-C12:0) (EC 4.1.1.65), encoded by BB99_RS22915.
- 1-acyl-sn-glycerol 3-phosphate(2-) + H2O => laurate + Glycerol 3-phosphate + H+ in the cytosol. Lysophospholipase L1 (2-acylglycerophosphotidate, n-C12:0) (EC 3.1.1.5), encoded by WP_000487652.1 or BB99_RS01985.
- Glycerol 3-phosphate + Myristoyl-ACP (n-C14:0ACP) => 1-tetradecanoyl-sn-glycerol 3-phosphate + acyl carrier protein in the cytosol. glycerol-3-phosphate acyltransferase (C14:0) (EC 2.3.1.15), encoded by (BB99_RS00460 or WP_001272796.1) or (BB99_RS15795 and BB99_RS05910).
- 1-tetradecanoyl-sn-glycerol 3-phosphate + Myristoyl-ACP (n-C14:0ACP) => acyl carrier protein + 1,2-ditetradecanoyl-sn-glycerol 3-phosphate in the cytosol. 1-tetradecanoyl-sn-glycerol 3-phosphate O-acyltransferase (n-C14:0) (EC 2.3.1.51), encoded by WP_001302735.1 or WP_000965712.1 or BB99_RS06100.
- 1-tetradecanoyl-sn-glycerol 3-phosphate + H2O => Glycerol 3-phosphate + H+ + tetradecanoate (n-C14:0) in the cytosol. Lysophospholipase L1 (2-acylglycerophosphotidate, n-C14:0) (EC 3.1.1.5), encoded by BB99_RS01985 or WP_000487652.1.
- Glycerol 3-phosphate + cis-tetradec-7-enoyl-[acyl-carrier protein] (n-C14:1) => 1-tetradec-7-enoyl-sn-glycerol 3-phosphate + acyl carrier protein in the cytosol. glycerol-3-phosphate acyltransferase (C14:1) (EC 2.3.1.15), encoded by (WP_001272796.1 or BB99_RS00460) or (BB99_RS15795 and BB99_RS05910).
- 1-tetradec-7-enoyl-sn-glycerol 3-phosphate + cis-tetradec-7-enoyl-[acyl-carrier protein] (n-C14:1) => acyl carrier protein + 1,2-ditetradec-7-enoyl-sn-glycerol 3-phosphate in the cytosol. 1-tetradec-7-enoyl-sn-glycerol 3-phosphate O-acyltransferase (n-C14:1) (EC 2.3.1.51), encoded by BB99_RS06100 or WP_000965712.1 or WP_001302735.1.
- CTP + H+ + 1,2-ditetradec-7-enoyl-sn-glycerol 3-phosphate => CDP-1,2-ditetradec-7-enoylglycerol + Diphosphate in the cytosol. CDP-diacylglycerol synthetase (n-C14:1) (EC 2.7.7.41), encoded by BB99_RS20970 or WP_000922446.1 or WP_000890958.1 or BB99_RS14310.
- CDP-1,2-ditetradec-7-enoylglycerol + H2O => CMP + 2 H+ + 1,2-ditetradec-7-enoyl-sn-glycerol 3-phosphate in the cytosol. CDP-Diacylglycerol pyrophostatase (n-C14:1) (EC 3.6.1.26), encoded by BB99_RS01185 or WP_000708998.1.
- CDP-1,2-ditetradec-7-enoylglycerol + Glycerol 3-phosphate => CMP + H+ + Phosphatidylglycerophosphate (ditetradec-7-enoyl, n-C14:1) in the cytosol. Phosphatidylglycerol synthase (n-C14:1) (EC 2.7.8.5), encoded by BB99_RS11770 or WP_001160187.1 or BB99_RS14315.
- H2O + Phosphatidylglycerophosphate (ditetradec-7-enoyl, n-C14:1) => Phosphatidylglycerol (ditetradec-7-enoyl, n-C14:1) + phosphate in the cytosol. phosphatidylglycerol phosphate phosphatase (n-C14:1) (EC 3.1.3.27), encoded by (WP_000154043.1 or BB99_RS19565) or (WP_001256538.1 or BB99_RS14780).
- CDP-1,2-ditetradec-7-enoylglycerol + L-serine => CMP + H+ + phosphatidylserine (ditetradec-7-enoyl, n-C14:1) in the cytosol. Phosphatidylserine syntase (n-C14:1) (EC 2.7.8.8), encoded by BB99_RS08395.
- H+ + phosphatidylserine (ditetradec-7-enoyl, n-C14:1) => CO2 + phosphatidylethanolamine (ditetradec-7-enoyl, n-C14:1) in the cytosol. Phosphatidylserine decarboxylase (n-C14:1) (EC 4.1.1.65), encoded by BB99_RS22915.
- 1-tetradec-7-enoyl-sn-glycerol 3-phosphate + H2O => Glycerol 3-phosphate + H+ + tetradecenoate (n-C14:1) in the cytosol. Lysophospholipase L1 (2-acylglycerophosphotidate, n-C14:1) (EC 3.1.1.5), encoded by WP_000487652.1 or BB99_RS01985.
- Glycerol 3-phosphate + Palmitoyl-ACP (n-C16:0ACP) => 1-hexadecanoyl-sn-glycerol 3-phosphate + acyl carrier protein in the cytosol. glycerol-3-phosphate acyltransferase (C16:0) (EC 2.3.1.15), encoded by (WP_001272796.1 or BB99_RS00460) or (BB99_RS15795 and BB99_RS05910).
- 1-hexadecanoyl-sn-glycerol 3-phosphate + Palmitoyl-CoA (n-C16:0CoA) => CoA + 1,2-dihexadecanoyl-sn-glycerol 3-phosphate in the cytosol. palmitoyl-1-acylglycerol-3-phosphate O-acyltransferase (EC 2.3.1.51), encoded by WP_000965712.1 or BB99_RS06100 or WP_001302735.1.
- CTP + H+ + 1,2-dihexadecanoyl-sn-glycerol 3-phosphate => CDP-1,2-dihexadecanoylglycerol + Diphosphate in the cytosol. CDP-diacylglycerol synthetase (n-C16:0) (EC 2.7.7.41), encoded by BB99_RS14310 or WP_000890958.1 or WP_000922446.1 or BB99_RS20970.
- CDP-1,2-dihexadecanoylglycerol + H2O => CMP + 2 H+ + 1,2-dihexadecanoyl-sn-glycerol 3-phosphate in the cytosol. CDP-Diacylglycerol pyrophostatase (n-C16:0) (EC 3.6.1.26), encoded by BB99_RS01185 or WP_000708998.1.
- CDP-1,2-dihexadecanoylglycerol + Glycerol 3-phosphate => CMP + H+ + Phosphatidylglycerophosphate (dihexadecanoyl, n-C16:0) in the cytosol. Phosphatidylglycerol synthase (n-C16:0) (EC 2.7.8.5), encoded by BB99_RS14315 or WP_001160187.1 or BB99_RS11770.
- H2O + Phosphatidylglycerophosphate (dihexadecanoyl, n-C16:0) => Phosphatidylglycerol (dihexadecanoyl, n-C16:0) + phosphate in the cytosol. phosphatidylglycerol phosphate phosphatase (n-C16:0) (EC 3.1.3.27), encoded by (BB99_RS19565 or WP_000154043.1) or (BB99_RS14780 or WP_001256538.1).
- CDP-1,2-dihexadecanoylglycerol + L-serine => CMP + H+ + phosphatidylserine (dihexadecanoyl, n-C16:0) in the cytosol. Phosphatidylserine syntase (n-C16:0) (EC 2.7.8.8), encoded by BB99_RS08395.
- H+ + phosphatidylserine (dihexadecanoyl, n-C16:0) => CO2 + phosphatidylethanolamine (dihexadecanoyl, n-C16:0) in the cytosol. Phosphatidylserine decarboxylase (n-C16:0) (EC 4.1.1.65), encoded by BB99_RS22915.
- 1-hexadecanoyl-sn-glycerol 3-phosphate + Palmitoyl-ACP (n-C16:0ACP) => acyl carrier protein + 1,2-dihexadecanoyl-sn-glycerol 3-phosphate in the cytosol. 1-hexadecanoyl-sn-glycerol 3-phosphate O-acyltransferase (n-C16:0) (EC 2.3.1.51), encoded by BB99_RS06100 or WP_000965712.1 or WP_001302735.1.
- 1-hexadecanoyl-sn-glycerol 3-phosphate + H2O => Glycerol 3-phosphate + H+ + Hexadecanoate (n-C16:0) in the cytosol. Lysophospholipase L1 (2-acylglycerophosphotidate, n-C16:0) (EC 3.1.1.5), encoded by WP_000487652.1 or BB99_RS01985.
- Glycerol 3-phosphate + cis-hexadec-9-enoyl-[acyl-carrier protein] (n-C16:1) => 1-hexadec-9-enoyl-sn-glycerol 3-phosphate + acyl carrier protein in the cytosol. glycerol-3-phosphate acyltransferase (C16:1) (EC 2.3.1.15), encoded by (BB99_RS00460 or WP_001272796.1) or (BB99_RS05910 and BB99_RS15795).
- 1-hexadec-9-enoyl-sn-glycerol 3-phosphate + cis-hexadec-9-enoyl-[acyl-carrier protein] (n-C16:1) => acyl carrier protein + 1,2-dihexadec-9-enoyl-sn-glycerol 3-phosphate in the cytosol. 1-hexadec-7-enoyl-sn-glycerol 3-phosphate O-acyltransferase (n-C16:1) (EC 2.3.1.51), encoded by BB99_RS06100 or WP_000965712.1 or WP_001302735.1.
- CTP + H+ + 1,2-dihexadec-9-enoyl-sn-glycerol 3-phosphate => CDP-1,2-dihexadec-9-enoylglycerol + Diphosphate in the cytosol. CDP-diacylglycerol synthetase (n-C16:1) (EC 2.7.7.41), encoded by WP_000922446.1 or WP_000890958.1 or BB99_RS14310 or BB99_RS20970.
- CDP-1,2-dihexadec-9-enoylglycerol + H2O => CMP + 2 H+ + 1,2-dihexadec-9-enoyl-sn-glycerol 3-phosphate in the cytosol. CDP-Diacylglycerol pyrophostatase (n-C16:1) (EC 3.6.1.26), encoded by BB99_RS01185 or WP_000708998.1.
- CDP-1,2-dihexadec-9-enoylglycerol + Glycerol 3-phosphate => CMP + H+ + Phosphatidylglycerophosphate (dihexadec-9-enoyl, n-C16:1) in the cytosol. Phosphatidylglycerol synthase (n-C16:1) (EC 2.7.8.5), encoded by WP_001160187.1 or BB99_RS11770 or BB99_RS14315.
- H2O + Phosphatidylglycerophosphate (dihexadec-9-enoyl, n-C16:1) => Phosphatidylglycerol (dihexadec-9-enoyl, n-C16:1) + phosphate in the cytosol. phosphatidylglycerol phosphate phosphatase (n-C16:1) (EC 3.1.3.27), encoded by (WP_000154043.1 or BB99_RS19565) or (BB99_RS14780 or WP_001256538.1).
- CDP-1,2-dihexadec-9-enoylglycerol + L-serine => CMP + H+ + phosphatidylserine (dihexadec-9-enoyl, n-C16:1) in the cytosol. Phosphatidylserine syntase (n-C16:1) (EC 2.7.8.8), encoded by BB99_RS08395.
- H+ + phosphatidylserine (dihexadec-9-enoyl, n-C16:1) => CO2 + phosphatidylethanolamine (dihexadec-9enoyl, n-C16:1) in the cytosol. Phosphatidylserine decarboxylase (n-C16:1) (EC 4.1.1.65), encoded by BB99_RS22915.
- 1-hexadec-9-enoyl-sn-glycerol 3-phosphate + H2O => Glycerol 3-phosphate + H+ + Hexadecenoate (n-C16:1) in the cytosol. Lysophospholipase L1 (2-acylglycerophosphotidate, n-C16:1) (EC 3.1.1.5), encoded by BB99_RS01985 or WP_000487652.1.
- Glycerol 3-phosphate + Octadecanoyl-ACP (n-C18:0ACP) => 1-octadecanoyl-sn-glycerol 3-phosphate + acyl carrier protein in the cytosol. glycerol-3-phosphate acyltransferase (C18:0) (EC 2.3.1.15), encoded by (BB99_RS00460 or WP_001272796.1) or (BB99_RS15795 and BB99_RS05910).
- 1-octadecanoyl-sn-glycerol 3-phosphate + Stearoyl-CoA (n-C18:0CoA) => CoA + 1,2-dioctadecanoyl-sn-glycerol 3-phosphate in the cytosol. stearoyl-1-acylglycerol-3-phosphate O-acyltransferase (EC 2.3.1.51), encoded by WP_001302735.1 or WP_000965712.1 or BB99_RS06100.
- CTP + H+ + 1,2-dioctadecanoyl-sn-glycerol 3-phosphate => CDP-1,2-dioctadecanoylglycerol + Diphosphate in the cytosol. CDP-diacylglycerol synthetase (n-C18:0) (EC 2.7.7.41), encoded by WP_000922446.1 or BB99_RS14310 or WP_000890958.1 or BB99_RS20970.
- CDP-1,2-dioctadecanoylglycerol + H2O => CMP + 2 H+ + 1,2-dioctadecanoyl-sn-glycerol 3-phosphate in the cytosol. CDP-Diacylglycerol pyrophostatase (n-C18:0) (EC 3.6.1.26), encoded by WP_000708998.1 or BB99_RS01185.
- CDP-1,2-dioctadecanoylglycerol + Glycerol 3-phosphate => CMP + H+ + Phosphatidylglycerophosphate (dioctadecanoyl, n-C18:0) in the cytosol. Phosphatidylglycerol synthase (n-C18:0) (EC 2.7.8.5), encoded by WP_001160187.1 or BB99_RS11770 or BB99_RS14315.
- H2O + Phosphatidylglycerophosphate (dioctadecanoyl, n-C18:0) => Phosphatidylglycerol (dioctadecanoyl, n-C18:0) + phosphate in the cytosol. phosphatidylglycerol phosphate phosphatase (n-C18:0) (EC 3.1.3.27), encoded by (WP_000154043.1 or BB99_RS19565) or (WP_001256538.1 or BB99_RS14780).
- CDP-1,2-dioctadecanoylglycerol + L-serine => CMP + H+ + phosphatidylserine (dioctadecanoyl, n-C18:0) in the cytosol. Phosphatidylserine syntase (n-C18:0) (EC 2.7.8.8), encoded by BB99_RS08395.
- H+ + phosphatidylserine (dioctadecanoyl, n-C18:0) => CO2 + phosphatidylethanolamine (dioctadecanoyl, n-C18:0) in the cytosol. Phosphatidylserine decarboxylase (n-C18:0) (EC 4.1.1.65), encoded by BB99_RS22915.
- 1-octadecanoyl-sn-glycerol 3-phosphate + Octadecanoyl-ACP (n-C18:0ACP) => acyl carrier protein + 1,2-dioctadecanoyl-sn-glycerol 3-phosphate in the cytosol. 1-octadecanoyl-sn-glycerol 3-phosphate O-acyltransferase (n-C18:0) (EC 2.3.1.51), encoded by WP_001302735.1 or WP_000965712.1 or BB99_RS06100.
- 1-octadecanoyl-sn-glycerol 3-phosphate + H2O => Glycerol 3-phosphate + H+ + octadecanoate (n-C18:0) in the cytosol. Lysophospholipase L1 (2-acylglycerophosphotidate, n-C18:0) (EC 3.1.1.5), encoded by WP_000487652.1 or BB99_RS01985.
- Glycerol 3-phosphate + cis-octadec-11-enoyl-[acyl-carrier protein] (n-C18:1) => 1-octadec-11-enoyl-sn-glycerol 3-phosphate + acyl carrier protein in the cytosol. glycerol-3-phosphate acyltransferase (C18:1) (EC 2.3.1.15), encoded by (BB99_RS00460 or WP_001272796.1) or (BB99_RS05910 and BB99_RS15795).
- 1-octadec-11-enoyl-sn-glycerol 3-phosphate + cis-octadec-11-enoyl-[acyl-carrier protein] (n-C18:1) => acyl carrier protein + 1,2-dioctadec-11-enoyl-sn-glycerol 3-phosphate in the cytosol. 1-octadec-7-enoyl-sn-glycerol 3-phosphate O-acyltransferase (n-C18:1) (EC 2.3.1.51), encoded by BB99_RS06100 or WP_000965712.1 or WP_001302735.1.
- CTP + H+ + 1,2-dioctadec-11-enoyl-sn-glycerol 3-phosphate => CDP-1,2-dioctadec-11-enoylglycerol + Diphosphate in the cytosol. CDP-diacylglycerol synthetase (n-C18:1) (EC 2.7.7.41), encoded by WP_000890958.1 or BB99_RS14310 or WP_000922446.1 or BB99_RS20970.
- CDP-1,2-dioctadec-11-enoylglycerol + H2O => CMP + 2 H+ + 1,2-dioctadec-11-enoyl-sn-glycerol 3-phosphate in the cytosol. CDP-Diacylglycerol pyrophostatase (n-C18:1) (EC 3.6.1.26), encoded by WP_000708998.1 or BB99_RS01185.
- CDP-1,2-dioctadec-11-enoylglycerol + Glycerol 3-phosphate => CMP + H+ + Phosphatidylglycerophosphate (dioctadec-11-enoyl, n-C18:1) in the cytosol. Phosphatidylglycerol synthase (n-C18:1) (EC 2.7.8.5), encoded by WP_001160187.1 or BB99_RS11770 or BB99_RS14315.
- H2O + Phosphatidylglycerophosphate (dioctadec-11-enoyl, n-C18:1) => Phosphatidylglycerol (dioctadec-11-enoyl, n-C18:1) + phosphate in the cytosol. phosphatidylglycerol phosphate phosphatase (n-C18:1) (EC 3.1.3.27), encoded by (BB99_RS19565 or WP_000154043.1) or (WP_001256538.1 or BB99_RS14780).
- CDP-1,2-dioctadec-11-enoylglycerol + L-serine => CMP + H+ + phosphatidylserine (dioctadec-11-enoyl, n-C18:1) in the cytosol. Phosphatidylserine syntase (n-C18:1) (EC 2.7.8.8), encoded by BB99_RS08395.
- H+ + phosphatidylserine (dioctadec-11-enoyl, n-C18:1) => CO2 + phosphatidylethanolamine (dioctadec-11-enoyl, n-C18:1) in the cytosol. Phosphatidylserine decarboxylase (n-C18:1) (EC 4.1.1.65), encoded by BB99_RS22915.
- 1-octadec-11-enoyl-sn-glycerol 3-phosphate + H2O => Glycerol 3-phosphate + H+ + octadecenoate (n-C18:1) in the cytosol. Lysophospholipase L1 (2-acylglycerophosphotidate, n-C18:1) (EC 3.1.1.5), encoded by BB99_RS01985 or WP_000487652.1.
- fa4coa,Anteiso-C15:0 CoA Anteisopentadecanoyl-CoA + Glycerol 3-phosphate + H+ => 1-anteisopentadecanoyl-sn-glycerol 3-phosphate (12-methyl-tetradecanoyl, anteiso-C15) + CoA in the cytosol. anteisopentadecanoyl-glycerol-3-phosphate O-acyltransferase (EC 2.3.1.15), encoded by (BB99_RS00460 or WP_001272796.1) or (BB99_RS15795 and BB99_RS05910).
- 1-anteisopentadecanoyl-sn-glycerol 3-phosphate (12-methyl-tetradecanoyl, anteiso-C15) + fa4coa,Anteiso-C15:0 CoA Anteisopentadecanoyl-CoA => CoA + H+ + 1,2-dianteisopentadecanoyl-sn-glycerol 3-phosphate (12-methyl-tetradecanoyl, anteiso-C15) in the cytosol. anteisopentadecanoyl-1-acylglycerol-3-phosphate O-acyltransferase (EC 2.3.1.51), encoded by BB99_RS06100 or WP_000965712.1 or WP_001302735.1.
- CTP + H+ + 1,2-dianteisopentadecanoyl-sn-glycerol 3-phosphate (12-methyl-tetradecanoyl, anteiso-C15) => CDP-1,2-dianteisopentadecanoylglycerol (12-methyl-tetradecanoyl, anteiso-C15) + Diphosphate in the cytosol. anteisopentadecanoyl-phosphatidate cytidylyltransferase (EC 2.7.7.41), encoded by BB99_RS20970 or WP_000922446.1 or BB99_RS14310 or WP_000890958.1.
- CDP-1,2-dianteisopentadecanoylglycerol (12-methyl-tetradecanoyl, anteiso-C15) + Glycerol 3-phosphate => CMP + H+ + Phosphatidylglycerophosphate (12-methyl-tetradecanoyl, anteiso-C15) in the cytosol. anteisopentadecanoyl-CDPdiacylglycerolsn-glycerol-3-phosphate 3-phosphatidyltransferase (EC 2.7.8.5), encoded by BB99_RS11770 or WP_001160187.1 or BB99_RS14315.
- H2O + Phosphatidylglycerophosphate (12-methyl-tetradecanoyl, anteiso-C15) => Phosphatidylglycerol (12-methyl-tetradecanoyl, anteiso-C15) + phosphate in the cytosol. anteisopentadecanoyl-Phosphatidylglycerophosphate phosphohydrolase (EC 3.1.3.27), encoded by (BB99_RS19565 or WP_000154043.1) or (BB99_RS14780 or WP_001256538.1).
- CDP-1,2-dianteisopentadecanoylglycerol (12-methyl-tetradecanoyl, anteiso-C15) + L-serine => CMP + H+ + Phosphatidylserine (12-methyl-tetradecanoyl, anteiso-C15) in the cytosol. anteisopentadecanoyl-CDPdiacylglycerol-serine O-phosphatidyltransferase (EC 2.7.8.8), encoded by BB99_RS08395.
- H+ + Phosphatidylserine (12-methyl-tetradecanoyl, anteiso-C15) => CO2 + Phosphatidylethanolamine (12-methyl-tetradecanoyl, anteiso-C15) in the cytosol. anteisopentadecanoyl-phosphatidylserine decarboxylase (EC 4.1.1.65), encoded by BB99_RS22915.
- fa12coa,Anteiso-C17:0 CoA Anteisoheptadecanoyl-CoA + Glycerol 3-phosphate => 1-anteisoheptadecanoyl-sn-glycerol 3-phosphate (14-methyl-hexadecanoyl, anteiso-C17) + CoA in the cytosol. anteisoheptadecanoyl-glycerol-3-phosphate O-acyltransferase (EC 2.3.1.15), encoded by (BB99_RS00460 or WP_001272796.1) or (BB99_RS15795 and BB99_RS05910).
- 1-anteisoheptadecanoyl-sn-glycerol 3-phosphate (14-methyl-hexadecanoyl, anteiso-C17) + fa12coa,Anteiso-C17:0 CoA Anteisoheptadecanoyl-CoA => CoA + 1,2-dianteisoheptadecanoyl-sn-glycerol 3-phosphate (14-methyl-hexadecanoyl, anteiso-C17) in the cytosol. anteisoheptadecanoyl-1-acylglycerol-3-phosphate O-acyltransferase (EC 2.3.1.51), encoded by WP_001302735.1 or BB99_RS06100 or WP_000965712.1.
- CTP + H+ + 1,2-dianteisoheptadecanoyl-sn-glycerol 3-phosphate (14-methyl-hexadecanoyl, anteiso-C17) => CDP-1,2-dianteisoheptadecanoylglycerol (14-methyl-hexadecanoyl, anteiso-C17) + Diphosphate in the cytosol. anteisoheptadecanoyl-phosphatidate cytidylyltransferase (EC 2.7.7.41), encoded by BB99_RS14310 or WP_000890958.1 or WP_000922446.1 or BB99_RS20970.
- CDP-1,2-dianteisoheptadecanoylglycerol (14-methyl-hexadecanoyl, anteiso-C17) + Glycerol 3-phosphate => CMP + H+ + Phosphatidylglycerophosphate (14-methyl-hexadecanoyl, anteiso-C17) in the cytosol. anteisoheptadecanoyl-CDPdiacylglycerolsn-glycerol-3-phosphate 3-phosphatidyltransferase (EC 2.7.8.5), encoded by BB99_RS11770 or WP_001160187.1 or BB99_RS14315.
- H2O + Phosphatidylglycerophosphate (14-methyl-hexadecanoyl, anteiso-C17) => Phosphatidylglycerol (14-methyl-hexadecanoyl, anteiso-C17) + phosphate in the cytosol. anteisoheptadecanoyl-Phosphatidylglycerophosphate phosphohydrolase (EC 3.1.3.27), encoded by (WP_000154043.1 or BB99_RS19565) or (WP_001256538.1 or BB99_RS14780).
- CDP-1,2-dianteisoheptadecanoylglycerol (14-methyl-hexadecanoyl, anteiso-C17) + L-serine => CMP + H+ + Phosphatidylserine (14-methyl-hexadecanoyl, anteiso-C17) in the cytosol. anteisoheptadecanoyl-CDPdiacylglycerol-serine O-phosphatidyltransferase (EC 2.7.8.8), encoded by BB99_RS08395.